One subsystem of wProt1 (hongzhonglu/digital_cell_course), a genome-scale metabolic model of Saccharomyces cerevisiae S288C: 17 reactions and 66 genes.
The model file names no subsystems; reactions are grouped by the subsystem or pathway that their identifiers have in BiGG, VMH, KEGG or MetaCyc, so a group may be only a fragment of its pathway.

1. ATP synthase (arm)
   ADP [mitochondrion] + 3 H+ [cytoplasm] + phosphate [mitochondrion] → pmet_r_0226 [mitochondrion]
   Genes: (ATP8 and ATP6 and OLI1 and ATP1 and ATP3 and ATP16 and ATP5 and TIM11 and ATP17 and ATP2 and ATP7 and ATP14 and ATP18 and ATP4 and ATP15) or (ATP8 and ATP6 and OLI1 and ATP1 and ATP3 and ATP16 and ATP5 and ATP17 and ATP2 and ATP7 and ATP14 and ATP18 and ATP4 and ATP15 and ATP20)

2. ATPase, cytosolic (arm)
   ATP + H2O → pmet_r_0227  (cytoplasm)
   Genes: (PMP1 and PMP2 and PMA1) or (PMP1 and PMP2 and PMA2) or YND1

3. ferrocytochrome-c:oxygen oxidoreductase (arm)
   ferrocytochrome c + 1.266 H+ + 0.25 oxygen → pmet_r_0438  (mitochondrion)
   Genes: (COX1 and COX2 and COX3 and COX9 and CYC7 and COX4 and COX13 and COX6 and COX5B and COX12 and COX8 and COX7) or (COX1 and COX2 and COX3 and COX9 and COX4 and COX13 and COX6 and COX5B and CYC1 and COX12 and COX8 and COX7) or (COX1 and COX2 and COX3 and COX9 and COX23 and COX20 and COX18 and COX16 and COX11 and COX19)

4. Heme O synthase (No1)
   farnesyl diphosphate [mitochondrion] + ferroheme b [mitochondrion] + H2O [mitochondrion] + 8.41751e-05 prot_P21592 [cytoplasm] → diphosphate [mitochondrion] + heme o [mitochondrion]
   Genes: COX10

5. inorganic diphosphatase (No1)
   diphosphate + H2O + 1.06838e-06 prot_P00817 → H+ + 2 phosphate  (cytoplasm)
   Genes: IPP1

6. inorganic diphosphatase (No1)
   diphosphate [mitochondrion] + H2O [mitochondrion] + 1.06838e-06 prot_P28239 [cytoplasm] → H+ [mitochondrion] + 2 phosphate [mitochondrion]
   Genes: PPA2

7. succinate dehydrogenase (ubiquinone-6) (arm)
   succinate + ubiquinone-6 → pmet_r_1021  (mitochondrion)
   Genes: (SDH4 and SDH9 and SDH3 and SDH2) or (SDH4 and SDH3 and SDH1 and SDH2) or (SHH4 and SDH9 and SDH3 and SDH2)

8. V-ATPase, Golgi (No1)
   ATP [cytoplasm] + H+ [cytoplasm] + H2O [cytoplasm] + 7.12251e-07 prot_P16140 [cytoplasm] + 7.12251e-07 prot_P17255 [cytoplasm] + 7.12251e-07 prot_P25515 [cytoplasm] + 7.12251e-07 prot_P32610 [cytoplasm] + 7.12251e-07 prot_P39111 [cytoplasm] + 7.12251e-07 prot_P23968 [cytoplasm] + 7.12251e-07 prot_P48836 [cytoplasm] + 7.12251e-07 prot_P31412 [cytoplasm] + 7.12251e-07 prot_P32366 [cytoplasm] + 7.12251e-07 prot_P37296 [cytoplasm] + 7.12251e-07 prot_P22203 [cytoplasm] + 7.12251e-07 prot_P32842 [cytoplasm] + 7.12251e-07 prot_P41807 [cytoplasm] → ADP [cytoplasm] + 2 H+ [Golgi] + phosphate [cytoplasm]
   Genes: VMA2 and VMA1 and VMA3 and VMA8 and VMA7 and VMA16 and VMA10 and VMA5 and VMA6 and STV1 and VMA4 and VMA11 and VMA13

9. V-ATPase, vacuole (No1)
   ATP [cytoplasm] + H+ [cytoplasm] + H2O [cytoplasm] + 7.12251e-07 prot_P16140 [cytoplasm] + 7.12251e-07 prot_P17255 [cytoplasm] + 7.12251e-07 prot_P25515 [cytoplasm] + 7.12251e-07 prot_P32610 [cytoplasm] + 7.12251e-07 prot_P39111 [cytoplasm] + 7.12251e-07 prot_P23968 [cytoplasm] + 7.12251e-07 prot_P48836 [cytoplasm] + 7.12251e-07 prot_P31412 [cytoplasm] + 7.12251e-07 prot_P32366 [cytoplasm] + 7.12251e-07 prot_P22203 [cytoplasm] + 7.12251e-07 prot_P32842 [cytoplasm] + 7.12251e-07 prot_P41807 [cytoplasm] + 7.12251e-07 prot_P32563 [cytoplasm] → ADP [cytoplasm] + 2 H+ [vacuole] + phosphate [cytoplasm]
   Genes: VMA2 and VMA1 and VMA3 and VMA8 and VMA7 and VMA16 and VMA10 and VMA5 and VMA6 and VPH1 and VMA4 and VMA11 and VMA13

10. succinate dehydrogenase (ubiquinone-6) (reversible) (arm)
   fumarate + ubiquinol-6 → pmet_r_1021_REV  (mitochondrion)
   Genes: (SDH4 and SDH9 and SDH3 and SDH2) or (SDH4 and SDH3 and SDH1 and SDH2) or (SHH4 and SDH9 and SDH3 and SDH2)

11. acetyl-CoA ACP transacylase
   acetyl-CoA + ACP1 → acetyl-ACP + CoA  (mitochondrion)
   Genes: ACP1

12. acetyl-CoA ACP transacylase (reversible)
   acetyl-ACP + CoA → acetyl-CoA + ACP1  (mitochondrion)
   Genes: ACP1

13. malonyl-CoA-ACP transacylase (No1)
   malonyl-CoA [mitochondrion] + ACP1 [mitochondrion] + 2.77778e-06 prot_P32463 [cytoplasm] + 2.77778e-06 prot_Q12283 [cytoplasm] → carboxyacetyl-ACP [mitochondrion] + CoA [mitochondrion]
   Genes: ACP1 and MCT1

14. B-ketoacyl-ACP synthase (acetoacetyl-ACP) (No1)
   acetyl-ACP [mitochondrion] + carboxyacetyl-ACP [mitochondrion] + H+ [mitochondrion] + 5.04134e-07 prot_P32463 [cytoplasm] + 5.04134e-07 prot_P39525 [cytoplasm] → CO2 [mitochondrion] + ACP1 [mitochondrion] + acetoacetyl-ACP [mitochondrion]
   Genes: CEM1 and ACP1

15. B-ketoacyl-ACP synthase (3-oxo-hexanoyl-ACP) (No1)
   carboxyacetyl-ACP [mitochondrion] + H+ [mitochondrion] + butanoyl-ACP [mitochondrion] + 5.04134e-07 prot_P32463 [cytoplasm] + 5.04134e-07 prot_P39525 [cytoplasm] → CO2 [mitochondrion] + ACP1 [mitochondrion] + 3-oxo-hexanoyl-ACP [mitochondrion]
   Genes: CEM1 and ACP1

16. B-ketoacyl-ACP synthase (3-oxo-octanoyl-ACP) (No1)
   carboxyacetyl-ACP [mitochondrion] + H+ [mitochondrion] + hexanoyl-ACP [mitochondrion] + 5.04134e-07 prot_P32463 [cytoplasm] + 5.04134e-07 prot_P39525 [cytoplasm] → CO2 [mitochondrion] + ACP1 [mitochondrion] + 3-oxo-octanoyl-ACP [mitochondrion]
   Genes: CEM1 and ACP1

17. malonyl-CoA-ACP transacylase (reversible) (No1)
   carboxyacetyl-ACP [mitochondrion] + CoA [mitochondrion] + 0.000231481 prot_P32463 [cytoplasm] + 0.000231481 prot_Q12283 [cytoplasm] → malonyl-CoA [mitochondrion] + ACP1 [mitochondrion]
   Genes: ACP1 and MCT1

Subsystem: Oxidative phosphorylation